A KEGG organism pathway
Organism: Limosilactobacillus frumenti (Prokaryotes > Bacteria > Bacilli > Limosilactobacillus)
Genes are placed on KEGG's reference pathway by orthology. The organism may not use every step.

## Reaction sequence 1
1) D-Fructose 6-phosphate => D-Glucosamine 6-phosphate. L-Glutamine + D-Fructose 6-phosphate <=> L-Glutamate + D-Glucosamine 6-phosphate (R00768, EC 2.6.1.16). Catalysed by glutamine---fructose-6-phosphate transaminase (isomerizing): glmS (LF145_02105).
2) D-Glucosamine 6-phosphate => alpha-D-Glucosamine 1-phosphate. alpha-D-Glucosamine 1-phosphate <=> D-Glucosamine 6-phosphate (R02060, EC 5.4.2.10). Catalysed by phosphoglucosamine mutase: LF145_02100.
3) alpha-D-Glucosamine 1-phosphate => N-Acetyl-alpha-D-glucosamine 1-phosphate. Acetyl-CoA + alpha-D-Glucosamine 1-phosphate <=> CoA + N-Acetyl-alpha-D-glucosamine 1-phosphate (R05332, EC 2.3.1.157). Catalysed by bifunctional UDP-N-acetylglucosamine pyrophosphorylase / glucosamine-1-phosphate N-acetyltransferase: glmU (LF145_01170).
4) N-Acetyl-alpha-D-glucosamine 1-phosphate => UDP-N-acetyl-alpha-D-glucosamine. UTP + N-Acetyl-alpha-D-glucosamine 1-phosphate <=> Diphosphate + UDP-N-acetyl-alpha-D-glucosamine (R00416, EC 2.7.7.23). Catalysed by bifunctional UDP-N-acetylglucosamine pyrophosphorylase / glucosamine-1-phosphate N-acetyltransferase: glmU.
5) UDP-N-acetyl-alpha-D-glucosamine => UDP-N-acetyl-3-(1-carboxyvinyl)-D-glucosamine. Phosphoenolpyruvate + UDP-N-acetyl-alpha-D-glucosamine <=> UDP-N-acetyl-3-(1-carboxyvinyl)-D-glucosamine + Orthophosphate (R00660, EC 2.5.1.7). Catalysed by UDP-N-acetylglucosamine 1-carboxyvinyltransferase: LF145_01215, murA (LF145_02530).
6) UDP-N-acetyl-3-(1-carboxyvinyl)-D-glucosamine => UDP-N-acetylmuramate. UDP-N-acetylmuramate + NAD+ <=> UDP-N-acetyl-3-(1-carboxyvinyl)-D-glucosamine + NADH + H+ (R03191, EC 1.3.1.98). Catalysed by UDP-N-acetylmuramate dehydrogenase: murB (LF145_02085). Alternatively: UDP-N-acetylmuramate + NADP+ <=> UDP-N-acetyl-3-(1-carboxyvinyl)-D-glucosamine + NADPH + H+ (R03192, EC 1.3.1.98). Catalysed by UDP-N-acetylmuramate dehydrogenase: murB.

## Reaction sequence 2
1) D-Glucose 1-phosphate => dTDP-glucose. dTTP + D-Glucose 1-phosphate <=> Diphosphate + dTDP-glucose (R02328, EC 2.7.7.24). Catalysed by glucose-1-phosphate thymidylyltransferase: rfbA (LF145_04510).
2) dTDP-glucose => dTDP-4-oxo-6-deoxy-D-glucose. dTDP-glucose <=> dTDP-4-oxo-6-deoxy-D-glucose + H2O (R06513, EC 4.2.1.46). Catalysed by dTDP-glucose 4,6-dehydratase: rfbB (LF145_04500).
3) dTDP-4-oxo-6-deoxy-D-glucose <=> dTDP-4-dehydro-beta-L-rhamnose (R06514, EC 5.1.3.13). Catalysed by dTDP-4-dehydrorhamnose 3,5-epimerase: rfbC (LF145_04505).
4) dTDP-4-dehydro-beta-L-rhamnose => dTDP-L-rhamnose. dTDP-L-rhamnose + NADP+ <=> dTDP-4-dehydro-beta-L-rhamnose + NADPH + H+ (R02777, EC 1.1.1.133). Catalysed by dTDP-4-dehydrorhamnose reductase: rfbD (LF145_04495).

## Reaction sequence 3
1) alpha-D-Glucose => alpha-D-Glucose 6-phosphate. ATP + alpha-D-Glucose <=> ADP + alpha-D-Glucose 6-phosphate (R01786, EC 2.7.1.2). Catalysed by glucokinase: LF145_05475.
2) alpha-D-Glucose 6-phosphate => D-Glucose 1-phosphate. D-Glucose 1-phosphate <=> alpha-D-Glucose 6-phosphate (R00959, EC 5.4.2.2). Catalysed by phosphoglucomutase: LF145_01955.
3) D-Glucose 1-phosphate => UDP-glucose. UTP + D-Glucose 1-phosphate <=> Diphosphate + UDP-glucose (R00289, EC 2.7.7.9). Catalysed by UTP--glucose-1-phosphate uridylyltransferase: galU (LF145_01945).

## Reaction sequence 4
1) alpha-D-Galactose => alpha-D-Galactose 1-phosphate. ATP + alpha-D-Galactose <=> ADP + alpha-D-Galactose 1-phosphate (R01092, EC 2.7.1.6). Catalysed by galactokinase: LF145_08150.
2) alpha-D-Galactose 1-phosphate => UDP-alpha-D-galactose. UDP-glucose + alpha-D-Galactose 1-phosphate <=> D-Glucose 1-phosphate + UDP-alpha-D-galactose (R00955, EC 2.7.7.12). Catalysed by UDPglucose--hexose-1-phosphate uridylyltransferase: LF145_08145.

## Reaction sequence 5
1) UDP-glucose <=> UDP-alpha-D-galactose (R00291, EC 5.1.3.2). Catalysed by UDP-glucose 4-epimerase: galE (LF145_01825).
2) UDP-alpha-D-galactose <=> UDP-alpha-D-galactofuranose (R00505, EC 5.4.99.9). Catalysed by UDP-galactopyranose mutase: glf (LF145_06375).

## Further reactions
D-Fructose 6-phosphate <=> D-Mannose 6-phosphate. D-Mannose 6-phosphate <=> D-Fructose 6-phosphate (R00772, EC 5.3.1.8). Catalysed by mannose-6-phosphate isomerase: manA (LF145_04760).
UDP-N-acetyl-alpha-D-glucosamine <=> UDP-N-acetyl-D-mannosamine (R00420, EC 5.1.3.14). Catalysed by UDP-N-acetylglucosamine 2-epimerase (non-hydrolysing): LF145_06465.
alpha-D-Glucose 6-phosphate <=> D-Fructose 6-phosphate (R13199, EC 5.3.1.9). Catalysed by glucose-6-phosphate isomerase: LF145_00930, LF145_02160.
UDP-L-arabinose <=> UDP-L-arabinofuranose (R09009, EC 5.4.99.9). Catalysed by UDP-galactopyranose mutase: glf.
D-Fructose => D-Fructose 6-phosphate. ATP + D-Fructose <=> ADP + D-Fructose 6-phosphate (R00760, EC 2.7.1.4). Catalysed by fructokinase: LF145_00935.

The pathway described above: Biosynthesis of nucleotide sugars - Limosilactobacillus frumenti
KEGG pathway lfn01250
Class: Pathway map

## Modules complete in this genome
UDP-Glc biosynthesis, Glc => UDP-Glc (M00549)
UDP-Gal biosynthesis, Gal => UDP-Gal (M00554)
dTDP-L-Rha biosynthesis, Glc-1P => dTDP-L-Rha (M00793)
UDP-GlcNAc biosynthesis, prokaryotes, Fru-6P => UDP-GlcNAc (M00909)
UDP-MurNAc biosynthesis, Fru-6P => UDP-MurNAc (M00995)
UDP-Galf biosynthesis, UDP-Glc => UDP-Galf (M01004)
